Pyrimidine catabolism in Proteus mirabilis HI4320
Subsystem of AGORA2 Proteus mirabilis HI4320, a genome-scale metabolic model of Proteus mirabilis HI4320, version 2.01. It holds 14 reactions and 11 genes.
Reactions are grouped by the subsystem they have in other AGORA2 strains.

- 2-Deoxy-5-hydroxymethylcytidine-5-diphosphate + ATP <=> 2-Deoxy-5-hydroxymethylcytidine-5-triphosphate + ADP in the cytoplasm. ATP:2-deoxy-5-hydroxymethylcytidine-5-diphosphate phosphotransferase, encoded by ndk [WP_004243827.1].
- cytosine + H2O + H+ => Ammonium + uracil in the cytoplasm. Cytosine Deaminase (EC 3.5.4.1), encoded by PMI_RS07050 or PMI_RS07050 [WP_012368001.1].
- phosphate + Uridine <=> alpha-D-Ribose 1-phosphate + uracil in the cytoplasm. Pyrimidine-Nucleoside Phosphorylase (Uracil) (EC 2.4.2.2, 2.4.2.3), encoded by udp [PMI_RS17555] or udp [WP_004246127.1].
- dCTP + 2 H2O => dUMP + Ammonium + Diphosphate in the cytoplasm. dCTP aminohydrolase (dUMP-forming), encoded by cdd [PMI_RS03170] or cdd [WP_004247586.1].
- dUMP + H2O => Deoxyuridine + phosphate in the cytoplasm. 5-Nucleotidase (dUMP) (EC 3.1.3.5, 3.1.3.89), encoded by ushA [PMI_RS10730] or PMI_RS00230 or surE [PMI_RS11030].
- dUTP + H2O => dUMP + H+ + Diphosphate in the cytoplasm. DUTP Diphosphatase (EC 3.6.1.-, 3.6.1.23, 3.6.1.9), encoded by dut [PMI_RS15595] or dut [WP_004246490.1] or ybjG [WP_004247606.1].
- 5-Methylcytosine + H2O + H+ => Ammonium + Thymine in the cytoplasm. 5-Methylcytosine aminohydrolase (EC 3.5.4.1), encoded by PMI_RS07050 or PMI_RS07050 [WP_012368001.1].
- phosphate + Thymidine <=> 2-Deoxy-D-ribose 1-phosphate + Thymine in the cytoplasm. Thymidine Phosphorylase (EC 2.4.2.2, 2.4.2.4), encoded by deoA [WP_004245639.1] or deoA [PMI_RS11950].
- H2O + UMP => phosphate + Uridine in the cytoplasm. 5-Nucleotidase (UMP) (EC 3.1.3.5), encoded by PMI_RS00230 or ushA [PMI_RS10730].
- dCMP + H2O => Deoxycytidine + phosphate in the cytoplasm. 5-Nucleotidase (dCMP) (EC 3.1.3.5, 3.1.3.89), encoded by PMI_RS00230 or ushA [PMI_RS10730].
- Deoxycytidine + H2O + H+ => Deoxyuridine + Ammonium in the cytoplasm. Deoxycytidine Deaminase (EC 3.5.4.5), encoded by cdd [PMI_RS03170] or cdd [WP_004247586.1] or folD [PMI_RS10620].
- CMP + H2O => Cytidine + phosphate in the cytoplasm. 5-Nucleotidase (CMP) (EC 3.1.3.5, 3.1.3.91), encoded by PMI_RS00230 or ushA [PMI_RS10730].
- Cytidine + H2O + H+ => Ammonium + Uridine in the cytoplasm. Cytidine Deaminase (EC 3.5.4.5), encoded by cdd [WP_004247586.1] or cdd [PMI_RS03170] or folD [PMI_RS10620].
- dTMP + H2O => phosphate + Thymidine in the cytoplasm. 5-Nucleotidase (dTMP) (EC 3.1.3.35, 3.1.3.5, 3.1.3.89), encoded by PMI_RS00230 or ushA [PMI_RS10730].

Genes: ndk, PMI_RS07050, cdd, folD, dut, ybjG, ushA, PMI_RS00230, surE, udp, deoA